Pathway: Fatty acid metabolism - Flavobacterium panici
KEGG pathway fpb01212
Organism: Flavobacterium panici (Prokaryotes > Bacteria > Bacteroidota > Flavobacterium)
Derived from the reference map by orthology, which does not show that the pathway is active here.
Class: Pathway map

[Fatty acid biosynthesis, elongation (module M00083, complete in this genome)]
Step 1: Acetyl-[acyl-carrier protein] + Malonyl-[acyl-carrier protein] => Acetoacetyl-[acp]. Acetyl-[acyl-carrier protein] + Malonyl-[acyl-carrier protein] <=> Acetoacetyl-[acp] + CO2 + Acyl-carrier protein (R04355, EC 2.3.1.179, 2.3.1.41). Catalysed by 3-oxoacyl-[acyl-carrier-protein] synthase I: NLJ00_05845, NLJ00_05865, NLJ00_05925; 3-oxoacyl-[acyl-carrier-protein] synthase II: fabF (NLJ00_06155), fabF (NLJ00_21215).
Step 2: Acetoacetyl-[acp] => (3R)-3-Hydroxybutanoyl-[acyl-carrier protein]. (3R)-3-Hydroxybutanoyl-[acyl-carrier protein] + NADP+ <=> Acetoacetyl-[acp] + NADPH + H+ (R04533, EC 1.1.1.100). Catalysed by 3-oxoacyl-[acyl-carrier protein] reductase: NLJ00_00960, NLJ00_00970, NLJ00_02660, fabG (NLJ00_05930), NLJ00_17500, NLJ00_17765, fabG (NLJ00_18255), NLJ00_23990.
Step 3: (3R)-3-Hydroxybutanoyl-[acyl-carrier protein] => But-2-enoyl-[acyl-carrier protein]. (3R)-3-Hydroxybutanoyl-[acyl-carrier protein] <=> But-2-enoyl-[acyl-carrier protein] + H2O (R04428, EC 4.2.1.59). Catalysed by 3-hydroxyacyl-[acyl-carrier-protein] dehydratase: NLJ00_05810; UDP-3-O-[3-hydroxymyristoyl] N-acetylglucosamine deacetylase / 3-hydroxyacyl-[acyl-carrier-protein] dehydratase: NLJ00_18165.
Step 4: But-2-enoyl-[acyl-carrier protein] => Butyryl-[acp]. Butyryl-[acp] + NAD+ <=> But-2-enoyl-[acyl-carrier protein] + NADH + H+ (R04429, EC 1.3.1.9). Catalysed by enoyl-[acyl-carrier protein] reductase / trans-2-enoyl-CoA reductase (NAD+): NLJ00_15620; enoyl-[acyl-carrier protein] reductase II: NLJ00_12840.
Step 5: Butyryl-[acp] + Malonyl-[acyl-carrier protein] => 3-Oxohexanoyl-[acp]. Butyryl-[acp] + Malonyl-[acyl-carrier protein] <=> 3-Oxohexanoyl-[acp] + CO2 + Acyl-carrier protein (R04952, EC 2.3.1.179, 2.3.1.41). Catalysed by 3-oxoacyl-[acyl-carrier-protein] synthase I: NLJ00_05845, NLJ00_05865, NLJ00_05925; 3-oxoacyl-[acyl-carrier-protein] synthase II: fabF.
Step 6: 3-Oxohexanoyl-[acp] => (3R)-3-Hydroxyhexanoyl-[acyl-carrier protein]. (3R)-3-Hydroxyhexanoyl-[acyl-carrier protein] + NADP+ <=> 3-Oxohexanoyl-[acp] + NADPH + H+ (R04953, EC 1.1.1.100). Catalysed by 3-oxoacyl-[acyl-carrier protein] reductase: NLJ00_00960, NLJ00_00970, NLJ00_02660, fabG, NLJ00_17500, NLJ00_17765, NLJ00_23990.
Step 7: (3R)-3-Hydroxyhexanoyl-[acyl-carrier protein] => trans-Hex-2-enoyl-[acp]. (3R)-3-Hydroxyhexanoyl-[acyl-carrier protein] <=> trans-Hex-2-enoyl-[acp] + H2O (R04954, EC 4.2.1.59). Catalysed by 3-hydroxyacyl-[acyl-carrier-protein] dehydratase: NLJ00_05810; UDP-3-O-[3-hydroxymyristoyl] N-acetylglucosamine deacetylase / 3-hydroxyacyl-[acyl-carrier-protein] dehydratase: NLJ00_18165.
Step 8: trans-Hex-2-enoyl-[acp] => Hexanoyl-[acp]. Hexanoyl-[acp] + NAD+ <=> trans-Hex-2-enoyl-[acp] + NADH + H+ (R04955, EC 1.3.1.9). Catalysed by enoyl-[acyl-carrier protein] reductase / trans-2-enoyl-CoA reductase (NAD+): NLJ00_15620; enoyl-[acyl-carrier protein] reductase II: NLJ00_12840.
Step 9: Hexanoyl-[acp] + Malonyl-[acyl-carrier protein] => 3-Oxooctanoyl-[acp]. Hexanoyl-[acp] + Malonyl-[acyl-carrier protein] <=> 3-Oxooctanoyl-[acp] + CO2 + Acyl-carrier protein (R04957, EC 2.3.1.179, 2.3.1.41). Catalysed by 3-oxoacyl-[acyl-carrier-protein] synthase I: NLJ00_05845, NLJ00_05865, NLJ00_05925; 3-oxoacyl-[acyl-carrier-protein] synthase II: fabF.
Step 10: 3-Oxooctanoyl-[acp] => (3R)-3-Hydroxyoctanoyl-[acyl-carrier protein]. (3R)-3-Hydroxyoctanoyl-[acyl-carrier protein] + NADP+ <=> 3-Oxooctanoyl-[acp] + NADPH + H+ (R04536, EC 1.1.1.100). Catalysed by 3-oxoacyl-[acyl-carrier protein] reductase: NLJ00_00960, NLJ00_00970, NLJ00_02660, fabG, NLJ00_17500, NLJ00_17765, NLJ00_23990.
Step 11: (3R)-3-Hydroxyoctanoyl-[acyl-carrier protein] => trans-Oct-2-enoyl-[acp]. (3R)-3-Hydroxyoctanoyl-[acyl-carrier protein] <=> trans-Oct-2-enoyl-[acp] + H2O (R04537, EC 4.2.1.59). Catalysed by 3-hydroxyacyl-[acyl-carrier-protein] dehydratase: NLJ00_05810; UDP-3-O-[3-hydroxymyristoyl] N-acetylglucosamine deacetylase / 3-hydroxyacyl-[acyl-carrier-protein] dehydratase: NLJ00_18165.
Step 12: trans-Oct-2-enoyl-[acp] => Octanoyl-[acp]. Octanoyl-[acp] + NAD+ <=> trans-Oct-2-enoyl-[acp] + NADH + H+ (R04958, EC 1.3.1.9). Catalysed by enoyl-[acyl-carrier protein] reductase / trans-2-enoyl-CoA reductase (NAD+): NLJ00_15620; enoyl-[acyl-carrier protein] reductase II: NLJ00_12840.
Step 13: Octanoyl-[acp] + Malonyl-[acyl-carrier protein] => 3-Oxodecanoyl-[acp]. Octanoyl-[acp] + Malonyl-[acyl-carrier protein] <=> 3-Oxodecanoyl-[acp] + CO2 + Acyl-carrier protein (R04960, EC 2.3.1.179, 2.3.1.41). Catalysed by 3-oxoacyl-[acyl-carrier-protein] synthase I: NLJ00_05845, NLJ00_05865, NLJ00_05925; 3-oxoacyl-[acyl-carrier-protein] synthase II: fabF.
Step 14: 3-Oxodecanoyl-[acp] => (3R)-3-Hydroxydecanoyl-[acyl-carrier protein]. (3R)-3-Hydroxydecanoyl-[acyl-carrier protein] + NADP+ <=> 3-Oxodecanoyl-[acp] + NADPH (R04534, EC 1.1.1.100). Catalysed by 3-oxoacyl-[acyl-carrier protein] reductase: NLJ00_00960, NLJ00_00970, NLJ00_02660, fabG, NLJ00_17500, NLJ00_17765, NLJ00_23990.
Step 15: (3R)-3-Hydroxydecanoyl-[acyl-carrier protein] => trans-Dec-2-enoyl-[acp]. (3R)-3-Hydroxydecanoyl-[acyl-carrier protein] <=> trans-Dec-2-enoyl-[acp] + H2O (R04535, EC 4.2.1.59). Catalysed by 3-hydroxyacyl-[acyl-carrier-protein] dehydratase: NLJ00_05810; UDP-3-O-[3-hydroxymyristoyl] N-acetylglucosamine deacetylase / 3-hydroxyacyl-[acyl-carrier-protein] dehydratase: NLJ00_18165.
Step 16: trans-Dec-2-enoyl-[acp] => Decanoyl-[acp]. Decanoyl-[acp] + NAD+ <=> trans-Dec-2-enoyl-[acp] + NADH + H+ (R04961, EC 1.3.1.9). Catalysed by enoyl-[acyl-carrier protein] reductase / trans-2-enoyl-CoA reductase (NAD+): NLJ00_15620; enoyl-[acyl-carrier protein] reductase II: NLJ00_12840.
Step 17: Decanoyl-[acp] + Malonyl-[acyl-carrier protein] => 3-Oxododecanoyl-[acp]. Decanoyl-[acp] + Malonyl-[acyl-carrier protein] <=> 3-Oxododecanoyl-[acp] + CO2 + Acyl-carrier protein (R04963, EC 2.3.1.179, 2.3.1.41). Catalysed by 3-oxoacyl-[acyl-carrier-protein] synthase I: NLJ00_05845, NLJ00_05865, NLJ00_05925; 3-oxoacyl-[acyl-carrier-protein] synthase II: fabF.
Step 18: 3-Oxododecanoyl-[acp] => (3R)-3-Hydroxydodecanoyl-[acyl-carrier protein]. (3R)-3-Hydroxydodecanoyl-[acyl-carrier protein] + NADP+ <=> 3-Oxododecanoyl-[acp] + NADPH + H+ (R04964, EC 1.1.1.100). Catalysed by 3-oxoacyl-[acyl-carrier protein] reductase: NLJ00_00960, NLJ00_00970, NLJ00_02660, fabG, NLJ00_17500, NLJ00_17765, NLJ00_23990.
Step 19: (3R)-3-Hydroxydodecanoyl-[acyl-carrier protein] => trans-Dodec-2-enoyl-[acp]. (3R)-3-Hydroxydodecanoyl-[acyl-carrier protein] <=> trans-Dodec-2-enoyl-[acp] + H2O (R04965, EC 4.2.1.59). Catalysed by 3-hydroxyacyl-[acyl-carrier-protein] dehydratase: NLJ00_05810; UDP-3-O-[3-hydroxymyristoyl] N-acetylglucosamine deacetylase / 3-hydroxyacyl-[acyl-carrier-protein] dehydratase: NLJ00_18165.
Step 20: trans-Dodec-2-enoyl-[acp] => Dodecanoyl-[acyl-carrier protein]. Dodecanoyl-[acyl-carrier protein] + NAD+ <=> trans-Dodec-2-enoyl-[acp] + NADH + H+ (R04724, EC 1.3.1.9). Catalysed by enoyl-[acyl-carrier protein] reductase / trans-2-enoyl-CoA reductase (NAD+): NLJ00_15620; enoyl-[acyl-carrier protein] reductase II: NLJ00_12840.
Step 21: Dodecanoyl-[acyl-carrier protein] + Malonyl-[acyl-carrier protein] => 3-Oxotetradecanoyl-[acp]. Dodecanoyl-[acyl-carrier protein] + Malonyl-[acyl-carrier protein] <=> 3-Oxotetradecanoyl-[acp] + CO2 + Acyl-carrier protein (R04726, EC 2.3.1.179, 2.3.1.41). Catalysed by 3-oxoacyl-[acyl-carrier-protein] synthase I: NLJ00_05845, NLJ00_05865, NLJ00_05925; 3-oxoacyl-[acyl-carrier-protein] synthase II: fabF.
Step 22: 3-Oxotetradecanoyl-[acp] => (3R)-3-Hydroxytetradecanoyl-[acyl-carrier protein]. (3R)-3-Hydroxytetradecanoyl-[acyl-carrier protein] + NADP+ <=> 3-Oxotetradecanoyl-[acp] + NADPH + H+ (R04566, EC 1.1.1.100). Catalysed by 3-oxoacyl-[acyl-carrier protein] reductase: NLJ00_00960, NLJ00_00970, NLJ00_02660, fabG, NLJ00_17500, NLJ00_17765, NLJ00_23990.
Step 23: (3R)-3-Hydroxytetradecanoyl-[acyl-carrier protein] => trans-Tetradec-2-enoyl-[acp]. (3R)-3-Hydroxytetradecanoyl-[acyl-carrier protein] <=> trans-Tetradec-2-enoyl-[acp] + H2O (R04568, EC 4.2.1.59). Catalysed by 3-hydroxyacyl-[acyl-carrier-protein] dehydratase: NLJ00_05810; UDP-3-O-[3-hydroxymyristoyl] N-acetylglucosamine deacetylase / 3-hydroxyacyl-[acyl-carrier-protein] dehydratase: NLJ00_18165.
Step 24: trans-Tetradec-2-enoyl-[acp] => Tetradecanoyl-[acp]. Tetradecanoyl-[acp] + NAD+ <=> trans-Tetradec-2-enoyl-[acp] + NADH + H+ (R04966, EC 1.3.1.9). Catalysed by enoyl-[acyl-carrier protein] reductase / trans-2-enoyl-CoA reductase (NAD+): NLJ00_15620; enoyl-[acyl-carrier protein] reductase II: NLJ00_12840.
Step 25: Tetradecanoyl-[acp] + Malonyl-[acyl-carrier protein] => 3-Oxohexadecanoyl-[acp]. Tetradecanoyl-[acp] + Malonyl-[acyl-carrier protein] <=> 3-Oxohexadecanoyl-[acp] + CO2 + Acyl-carrier protein (R04968, EC 2.3.1.179, 2.3.1.41). Catalysed by 3-oxoacyl-[acyl-carrier-protein] synthase I: NLJ00_05845, NLJ00_05865, NLJ00_05925; 3-oxoacyl-[acyl-carrier-protein] synthase II: fabF.
Step 26: 3-Oxohexadecanoyl-[acp] => (3R)-3-Hydroxypalmitoyl-[acyl-carrier protein]. (3R)-3-Hydroxypalmitoyl-[acyl-carrier protein] + NADP+ <=> 3-Oxohexadecanoyl-[acp] + NADPH + H+ (R04543, EC 1.1.1.100). Catalysed by 3-oxoacyl-[acyl-carrier protein] reductase: NLJ00_00960, NLJ00_00970, NLJ00_02660, fabG, NLJ00_17500, NLJ00_17765, NLJ00_23990.
Step 27: (3R)-3-Hydroxypalmitoyl-[acyl-carrier protein] => trans-Hexadec-2-enoyl-[acp]. (3R)-3-Hydroxypalmitoyl-[acyl-carrier protein] <=> trans-Hexadec-2-enoyl-[acp] + H2O (R04544, EC 4.2.1.59). Catalysed by 3-hydroxyacyl-[acyl-carrier-protein] dehydratase: NLJ00_05810; UDP-3-O-[3-hydroxymyristoyl] N-acetylglucosamine deacetylase / 3-hydroxyacyl-[acyl-carrier-protein] dehydratase: NLJ00_18165.
Step 28: trans-Hexadec-2-enoyl-[acp] => Hexadecanoyl-[acp]. Hexadecanoyl-[acp] + NAD+ <=> trans-Hexadec-2-enoyl-[acp] + NADH + H+ (R04969, EC 1.3.1.9). Catalysed by enoyl-[acyl-carrier protein] reductase / trans-2-enoyl-CoA reductase (NAD+): NLJ00_15620; enoyl-[acyl-carrier protein] reductase II: NLJ00_12840.

[Fatty acid biosynthesis, initiation (module M00082, complete in this genome)]
Step 1: Acetyl-CoA => Malonyl-CoA. ATP + Acetyl-CoA + HCO3- <=> ADP + Orthophosphate + Malonyl-CoA (R00742, EC 6.4.1.2). Catalysed by acetyl-CoA carboxylase, biotin carboxylase subunit: accC (NLJ00_03525); acetyl-CoA carboxylase carboxyl transferase subunit alpha: NLJ00_00210; acetyl-CoA carboxylase carboxyl transferase subunit beta: accD (NLJ00_07740); acetyl-CoA carboxylase biotin carboxyl carrier protein: accB (NLJ00_03530).
Step 2: Malonyl-CoA => Malonyl-[acyl-carrier protein]. Malonyl-CoA + Acyl-carrier protein <=> CoA + Malonyl-[acyl-carrier protein] (R01626, EC 2.3.1.39). Catalysed by [acyl-carrier-protein] S-malonyltransferase: fabD (NLJ00_09155).
Step 3: From the substrate of step 1: Acetyl-CoA => Acetyl-[acyl-carrier protein]. Reaction R01624. No gene is listed for this step.
Step 4: Acetyl-[acyl-carrier protein] + Malonyl-[acyl-carrier protein] => Acetoacetyl-[acp]. Reaction R04355 (NLJ00_05845, NLJ00_05865, NLJ00_05925, fabF), as in step 1 of module M00083.
Alternative to steps 3-4: Acetyl-CoA + Malonyl-[acyl-carrier protein] => Acetoacetyl-[acp]. Acetyl-CoA + Malonyl-[acyl-carrier protein] <=> Acetoacetyl-[acp] + CoA + CO2 (R10707, EC 2.3.1.180). Catalysed by 3-oxoacyl-[acyl-carrier-protein] synthase III: NLJ00_01585, NLJ00_02470, NLJ00_03535, NLJ00_05905, NLJ00_13430, NLJ00_13445.

[beta-Oxidation (module M00087, partly present)]
Step 1: Palmitoyl-CoA => trans-Hexadec-2-enoyl-CoA. Palmitoyl-CoA + FAD <=> trans-Hexadec-2-enoyl-CoA + FADH2 (R01279, EC 1.3.3.6). Catalysed by acyl-CoA oxidase: NLJ00_15965.
Step 2: trans-Hexadec-2-enoyl-CoA <=> (S)-3-Hydroxyhexadecanoyl-CoA. Reaction R04738. No gene is listed for this step.
Step 3: (S)-3-Hydroxyhexadecanoyl-CoA <=> 3-Oxopalmitoyl-CoA. (S)-3-Hydroxyhexadecanoyl-CoA + NAD+ <=> 3-Oxopalmitoyl-CoA + NADH + H+ (R04737, EC 1.1.1.35). Catalysed by 3-hydroxyacyl-CoA dehydrogenase: NLJ00_23325.
Step 4: 3-Oxopalmitoyl-CoA <=> Tetradecanoyl-CoA + Acetyl-CoA. Tetradecanoyl-CoA + Acetyl-CoA <=> CoA + 3-Oxopalmitoyl-CoA (R03991, EC 2.3.1.16). Catalysed by acetyl-CoA acyltransferase: NLJ00_23335.
Step 5: Tetradecanoyl-CoA => trans-Tetradec-2-enoyl-CoA. Tetradecanoyl-CoA + FAD <=> trans-Tetradec-2-enoyl-CoA + FADH2 (R03990, EC 1.3.3.6). Catalysed by acyl-CoA oxidase: NLJ00_15965.
Step 6: trans-Tetradec-2-enoyl-CoA <=> (S)-3-Hydroxytetradecanoyl-CoA. Reaction R04740. No gene is listed for this step.
Step 7: (S)-3-Hydroxytetradecanoyl-CoA <=> 3-Oxotetradecanoyl-CoA. (S)-3-Hydroxytetradecanoyl-CoA + NAD+ <=> 3-Oxotetradecanoyl-CoA + NADH (R04739, EC 1.1.1.35). Catalysed by 3-hydroxyacyl-CoA dehydrogenase: NLJ00_23325.
Step 8: 3-Oxotetradecanoyl-CoA <=> Lauroyl-CoA + Acetyl-CoA. Lauroyl-CoA + Acetyl-CoA <=> CoA + 3-Oxotetradecanoyl-CoA (R03858, EC 2.3.1.16). Catalysed by acetyl-CoA acyltransferase: NLJ00_23335.
Step 9: Lauroyl-CoA => 2-trans-Dodecenoyl-CoA. Lauroyl-CoA + FAD <=> 2-trans-Dodecenoyl-CoA + FADH2 (R03857, EC 1.3.3.6). Catalysed by acyl-CoA oxidase: NLJ00_15965.
Step 10: 2-trans-Dodecenoyl-CoA <=> (S)-3-Hydroxydodecanoyl-CoA. Reaction R04170. No gene is listed for this step.
Step 11: (S)-3-Hydroxydodecanoyl-CoA <=> 3-Oxododecanoyl-CoA. (S)-3-Hydroxydodecanoyl-CoA + NAD+ <=> 3-Oxododecanoyl-CoA + NADH + H+ (R04741, EC 1.1.1.35). Catalysed by 3-hydroxyacyl-CoA dehydrogenase: NLJ00_23325.
Step 12: 3-Oxododecanoyl-CoA <=> Decanoyl-CoA + Acetyl-CoA. Decanoyl-CoA + Acetyl-CoA <=> CoA + 3-Oxododecanoyl-CoA (R04742, EC 2.3.1.16). Catalysed by acetyl-CoA acyltransferase: NLJ00_23335.
Step 13: Decanoyl-CoA => trans-Dec-2-enoyl-CoA. Decanoyl-CoA + FAD <=> trans-Dec-2-enoyl-CoA + FADH2 (R04754, EC 1.3.3.6). Catalysed by acyl-CoA oxidase: NLJ00_15965.
Step 14: trans-Dec-2-enoyl-CoA <=> (S)-Hydroxydecanoyl-CoA. Reaction R04744. No gene is listed for this step.
Step 15: (S)-Hydroxydecanoyl-CoA <=> 3-Oxodecanoyl-CoA. (S)-Hydroxydecanoyl-CoA + NAD+ <=> 3-Oxodecanoyl-CoA + NADH + H+ (R04743, EC 1.1.1.35). Catalysed by 3-hydroxyacyl-CoA dehydrogenase: NLJ00_23325.
Step 16: 3-Oxodecanoyl-CoA <=> Octanoyl-CoA + Acetyl-CoA. Octanoyl-CoA + Acetyl-CoA <=> CoA + 3-Oxodecanoyl-CoA (R03778, EC 2.3.1.16). Catalysed by acetyl-CoA acyltransferase: NLJ00_23335.
Step 17: Octanoyl-CoA => trans-Oct-2-enoyl-CoA. Octanoyl-CoA + FAD <=> trans-Oct-2-enoyl-CoA + FADH2 (R03777, EC 1.3.3.6). Catalysed by acyl-CoA oxidase: NLJ00_15965.
Step 18: trans-Oct-2-enoyl-CoA <=> (S)-3-Hydroxyoctanoyl-CoA. Reaction R04746. No gene is listed for this step.
Step 19: (S)-3-Hydroxyoctanoyl-CoA <=> 3-Oxooctanoyl-CoA. (S)-3-Hydroxyoctanoyl-CoA + NAD+ <=> 3-Oxooctanoyl-CoA + NADH + H+ (R04745, EC 1.1.1.35). Catalysed by 3-hydroxyacyl-CoA dehydrogenase: NLJ00_23325.
Step 20: 3-Oxooctanoyl-CoA <=> Hexanoyl-CoA + Acetyl-CoA. Hexanoyl-CoA + Acetyl-CoA <=> CoA + 3-Oxooctanoyl-CoA (R04747, EC 2.3.1.16). Catalysed by acetyl-CoA acyltransferase: NLJ00_23335.
Step 21: Hexanoyl-CoA => trans-Hex-2-enoyl-CoA. Hexanoyl-CoA + FAD <=> trans-Hex-2-enoyl-CoA + FADH2 (R04751, EC 1.3.3.6). Catalysed by acyl-CoA oxidase: NLJ00_15965.
Step 22: trans-Hex-2-enoyl-CoA <=> (S)-Hydroxyhexanoyl-CoA. Reaction R04749. No gene is listed for this step.
Step 23: (S)-Hydroxyhexanoyl-CoA <=> 3-Oxohexanoyl-CoA. (S)-Hydroxyhexanoyl-CoA + NAD+ <=> 3-Oxohexanoyl-CoA + NADH + H+ (R04748, EC 1.1.1.35). Catalysed by 3-hydroxyacyl-CoA dehydrogenase: NLJ00_23325.
Step 24: 3-Oxohexanoyl-CoA <=> Butanoyl-CoA + Acetyl-CoA. Acetyl-CoA + Butanoyl-CoA <=> CoA + 3-Oxohexanoyl-CoA (R01177, EC 2.3.1.16, 2.3.1.9). Catalysed by acetyl-CoA C-acetyltransferase: NLJ00_16335, NLJ00_22470; acetyl-CoA acyltransferase: NLJ00_23335.
Step 25: Butanoyl-CoA <=> Crotonoyl-CoA. Butanoyl-CoA + FAD <=> FADH2 + Crotonoyl-CoA (R01175, EC 1.3.3.6). Catalysed by acyl-CoA oxidase: NLJ00_15965.
Step 26: Crotonoyl-CoA <=> (S)-3-Hydroxybutanoyl-CoA. Reaction R03026. No gene is listed for this step.
Step 27: (S)-3-Hydroxybutanoyl-CoA <=> Acetoacetyl-CoA. (S)-3-Hydroxybutanoyl-CoA + NAD+ <=> Acetoacetyl-CoA + NADH + H+ (R01975, EC 1.1.1.35). Catalysed by 3-hydroxyacyl-CoA dehydrogenase: NLJ00_23325.
Step 28: Acetoacetyl-CoA <=> Acetyl-CoA. 2 Acetyl-CoA <=> CoA + Acetoacetyl-CoA (R00238, EC 2.3.1.16, 2.3.1.9). Catalysed by acetyl-CoA C-acetyltransferase: NLJ00_16335, NLJ00_22470; acetyl-CoA acyltransferase: NLJ00_23335.

[Further reactions]
(6Z,9Z,12Z,15Z,18Z,21Z)-Tetracosahexaenoyl-CoA => (2E,6Z,9Z,12Z,15Z,18Z,21Z)-Tetracosaheptaenoyl-CoA. (6Z,9Z,12Z,15Z,18Z,21Z)-Tetracosahexaenoyl-CoA + Oxygen <=> (2E,6Z,9Z,12Z,15Z,18Z,21Z)-Tetracosaheptaenoyl-CoA + Hydrogen peroxide (R07934, EC 1.3.3.6). Catalysed by acyl-CoA oxidase: NLJ00_15965.
(6Z,9Z,12Z,15Z,18Z)-Tetracosapentaenoyl-CoA => (2E,6Z,9Z,12Z,15Z,18Z)-Tetracosahexaenoyl-CoA. (6Z,9Z,12Z,15Z,18Z)-Tetracosapentaenoyl-CoA + Oxygen <=> (2E,6Z,9Z,12Z,15Z,18Z)-Tetracosahexaenoyl-CoA + Hydrogen peroxide (R07950, EC 1.3.3.6). Catalysed by acyl-CoA oxidase: NLJ00_15965.
Hexadecanoic acid => Palmitoyl-CoA. ATP + Hexadecanoic acid + CoA <=> AMP + Palmitoyl-CoA + Diphosphate (R01280, EC 6.2.1.3). Catalysed by long-chain-fatty-acid---CoA ligase: NLJ00_23190.
Hexadecanoyl-[acp] => 3-Oxostearoyl-[acp]. Hexadecanoyl-[acp] + Malonyl-[acyl-carrier protein] <=> 3-Oxostearoyl-[acp] + Acyl-carrier protein + CO2 (R07762, EC 2.3.1.179, 2.3.1.41). Catalysed by 3-oxoacyl-[acyl-carrier-protein] synthase I: NLJ00_05845, NLJ00_05865, NLJ00_05925; 3-oxoacyl-[acyl-carrier-protein] synthase II: fabF.
3-Oxostearoyl-[acp] => (3R)-3-Hydroxyoctadecanoyl-[acyl-carrier protein]. 3-Oxostearoyl-[acp] + NADPH + H+ <=> (3R)-3-Hydroxyoctadecanoyl-[acyl-carrier protein] + NADP+ (R07763, EC 1.1.1.100). Catalysed by 3-oxoacyl-[acyl-carrier protein] reductase: NLJ00_00960, NLJ00_00970, NLJ00_02660, fabG, NLJ00_17500, NLJ00_17765, NLJ00_23990.
(3R)-3-Hydroxyoctadecanoyl-[acyl-carrier protein] => (2E)-Octadecenoyl-[acp]. (3R)-3-Hydroxyoctadecanoyl-[acyl-carrier protein] <=> (2E)-Octadecenoyl-[acp] + H2O (R07764, EC 2.3.1.-, 4.2.1.-). Catalysed by 3-hydroxyacyl-[acyl-carrier-protein] dehydratase: NLJ00_05810.
(2E)-Octadecenoyl-[acp] => Octadecanoyl-[acyl-carrier protein]. (2E)-Octadecenoyl-[acp] + NADH + H+ <=> Octadecanoyl-[acyl-carrier protein] + NAD+ (R07765, EC 1.3.1.9). Catalysed by enoyl-[acyl-carrier protein] reductase II: NLJ00_12840.
Links Octadecanoyl-[acyl-carrier protein] and Oleoyl-[acyl-carrier protein]. Octadecanoyl-[acyl-carrier protein] + 2 Reduced ferredoxin + Oxygen + 2 H+ <=> Oleoyl-[acyl-carrier protein] + 2 Oxidized ferredoxin + 2 H2O (R03370, EC 1.14.19.2). Catalysed by acyl-[acyl-carrier protein] desaturase: NLJ00_05175.

[Modules complete in this genome]
beta-Oxidation, acyl-CoA synthesis (M00086)
Fatty acid biosynthesis, initiation (M00082)
Fatty acid biosynthesis, elongation (M00083)
